Nitrogen metabolism in Saccharomyces cerevisiae S288C
Subsystem of Model Exported from COBRA Toolbox (hongzhonglu/yeast_GEM_multi_omics_analysis), a genome-scale metabolic model of Saccharomyces cerevisiae S288C. It holds 7 reactions and 3 genes.

1. bicarbonate formation
   carbon dioxide + H2O <=> bicarbonate + H+  (cytoplasm)

2. bicarbonate formation
   carbon dioxide + H2O <=> bicarbonate + H+  (cytoplasm)

3. bicarbonate formation
   carbon dioxide + H2O <=> bicarbonate + H+  (cytoplasm)
   Genes: NCE103 [YNL036W]

4. bicarbonate formation
   carbon dioxide + H2O <=> bicarbonate + H+  (cytoplasm)

5. nitric oxide, NADH2:oxygen oxidoreductase
   NADH + 2 oxygen + 2 nitric oxide => H+ + NAD + 2 nitrate  (cytoplasm)
   Genes: YHB1 [YGR234W]
   Note: added after new annotation (PR #142) | MetaNetX ID curated (PR #220) | KEGG ID curated (PR #220)

6. nitric oxide, NADPH2:oxygen oxidoreductase
   NADPH + 2 oxygen + 2 nitric oxide => H+ + NADP(+) + 2 nitrate  (cytoplasm)
   Genes: YHB1 [YGR234W]
   Note: added after new annotation (PR #142)

7. ethylnitronate:oxygen 2-oxidoreductase (nitrite-forming)
   FMNH2 + oxygen + Ethylnitronate <=> acetaldehyde + FMN + 2 H+ + H2O + Nitrite  (cytoplasm)
   Genes: YJR149W
   Note: added after new annotation (PR #142)

Genes: NCE103, YHB1, YJR149W